Results_151006_Anaerobic_0.25_iMM904_NADcorrected_1127_FTHFLm_g_m_n_c (tlawrence3/Tasmanian-Devil): Transport
Organism: Saccharomyces cerevisiae S288C
10 reactions and 9 genes.
The model file names no subsystems; reactions are grouped by the subsystem or pathway that their identifiers have in BiGG, VMH, KEGG or MetaCyc, so a group may be only a fragment of its pathway.

1. L asparagine reversible transport via proton symport (R_ASNt2r)
   L_Asparagine [extracellular space] ⇌ L_Asparagine [cytosol]
   Genes: GAP1 [YKR039W] or AGP1 [YCL025C] or GNP1 [YDR508C] or DIP5 [YPL265W]

2. R R  butanediol transport (R_BTDt_RR)
   R R 2 3 Butanediol [cytosol] ⇌ R R 2 3 Butanediol [extracellular space]

3. Fumarate reversible transport via symport (R_FUMt2r)
   Fumarate [extracellular space] ⇌ Fumarate [cytosol]

4. L histidine reversible transport via proton symport (R_HISt2r)
   L_Histidine [extracellular space] ⇌ L_Histidine [cytosol]
   Genes: HIP1 [YGR191W] or GAP1 [YKR039W] or AGP1 [YCL025C] or TAT1 [YBR069C]

5. Indoleacetaldehyde transport  extracellular (R_ID3ACALDt)
   Indole 3 acetaldehyde [cytosol] ⇌ Indole 3 acetaldehyde [extracellular space]

6. Inosine transport in via proton symport (R_INSt2)
   Inosine [extracellular space] → Inosine [cytosol]

7. L malate reversible transport via proton symport (R_MALt2r)
   L_Malate [extracellular space] ⇌ L_Malate [cytosol]

8. L phenylalanine reversible transport via proton symport (R_PHEt2r)
   L_Phenylalanine [extracellular space] ⇌ L_Phenylalanine [cytosol]
   Genes: GAP1 [YKR039W] or AGP1 [YCL025C] or TAT2 [YOL020W] or BAP2 [YBR068C] or BAP3 [YDR046C]

9. Riboflavin transport in via proton symport (R_RIBFLVt2)
   Riboflavin [extracellular space] → Riboflavin [cytosol]

10. Thymidine transport in via proton symport (R_THMDt2)
   Thymidine [extracellular space] → Thymidine [cytosol]